Fatty acid biosynthesis in Saccharomyces cerevisiae S288C
Subsystem of The Consensus Genome-Scale Metabolic Model of Yeast (laksherthanlife/model-frederick), a genome-scale metabolic model of Saccharomyces cerevisiae S288C. It holds 46 reactions and 15 genes.

1. acetyl-Coa carboxylase, EC 6.3.4.14, 6.4.1.2
   acetyl-CoA + ATP + bicarbonate → ADP + H+ + malonyl-CoA + phosphate  (mitochondrion)
   Genes: HFA1
   Evidence: PMID 14761959

2. malonyl-CoA-ACP transacylase, EC 2.3.1.39
   H+ + malonyl-CoA + ACP1 ⇌ carboxyacetyl-ACP + CoA  (mitochondrion)
   Genes: ACP1 and MCT1
   Evidence: PMID 15387819

3. B-ketoacyl-ACP synthase (acetoacetyl-ACP), EC 2.3.1.41
   acetyl-ACP + carboxyacetyl-ACP → CO2 + ACP1 + acetoacetyl-ACP  (mitochondrion)
   Genes: CEM1 and ACP1
   Evidence: PMID 8412701

4. acetyl-CoA ACP transacylase
   acetyl-CoA + ACP1 ⇌ acetyl-ACP + CoA  (mitochondrion)
   Genes: ACP1
   Evidence: PMID 15387819

5. 3-oxoacyl-ACP reductase (3-hydroxybutanoyl-ACP), EC 1.1.1.100
   H+ + NADPH + acetoacetyl-ACP → NADP(+) + 3-hydroxybutanoyl-ACP  (mitochondrion)
   Genes: OAR1
   Evidence: PMID 9388293

6. 3-hydroxyacyl-thioester dehydratase (trans-but-2-enoyl-ACP), EC 4.2.1.-
   3-hydroxybutanoyl-ACP ⇌ H2O + trans-but-2-enoyl-ACP  (mitochondrion)
   Genes: HTD2
   Evidence: PMID 15387819

7. B-ketoacyl-ACP synthase (3-oxo-hexanoyl-ACP), EC 2.3.1.41
   carboxyacetyl-ACP + butanoyl-ACP → CO2 + ACP1 + 3-oxo-hexanoyl-ACP  (mitochondrion)
   Genes: CEM1 and ACP1
   Evidence: PMID 8412701

8. 3-oxoacyl-ACP reductase (3-hydroxyhexanoyl-ACP), EC 1.1.1.100
   H+ + NADPH + 3-oxo-hexanoyl-ACP → NADP(+) + 3-hydroxyhexanoyl-ACP  (mitochondrion)
   Genes: OAR1
   Evidence: PMID 9388293

9. 3-hydroxyacyl-thioester dehydratase (trans-hex-2-enoyl-ACP), EC 4.2.1.-
   3-hydroxyhexanoyl-ACP ⇌ H2O + trans-hex-2-enoyl-ACP  (mitochondrion)
   Genes: HTD2
   Evidence: PMID 15387819

10. B-ketoacyl-ACP synthase (3-oxo-octanoyl-ACP), EC 2.3.1.41
   carboxyacetyl-ACP + hexanoyl-ACP → CO2 + ACP1 + 3-oxo-octanoyl-ACP  (mitochondrion)
   Genes: CEM1 and ACP1
   Evidence: PMID 8412701

11. 3-oxoacyl-ACP reductase (3-hydroxyoctanoyl-ACP), EC 1.1.1.100
   H+ + NADPH + 3-oxo-octanoyl-ACP → NADP(+) + 3-hydroxyoctanoyl-ACP  (mitochondrion)
   Genes: OAR1
   Evidence: PMID 9388293
   Note: MetaNetX ID curated (PR #220)

12. 3-hydroxyacyl-thioester dehydratase (trans-oct-2-enoyl-ACP), EC 4.2.1.-
   3-hydroxyoctanoyl-ACP ⇌ H2O + trans-oct-2-enoyl-ACP  (mitochondrion)
   Genes: HTD2
   Evidence: PMID 15387819
   Note: MetaNetX ID curated (PR #220)

13. acetyl-CoA carboxylase, reaction, EC 6.3.4.14
   acetyl-CoA + ATP + bicarbonate → ADP + H+ + malonyl-CoA + phosphate  (cytoplasm)
   Genes: BPL1 and ACC1

14. fatty-acyl-CoA synthase (n-C16:0CoA), EC 2.3.1.86
   acetyl-CoA + 21 H+ + 7 malonyl-CoA + 14 NADPH → 7 CO2 + 7 CoA + 7 H2O + 14 NADP(+) + palmitoyl-CoA  (cytoplasm)
   Genes: FAS1 and FAS2
   Evidence: PMID 22345606

15. fatty-acyl-CoA synthase (n-C18:0CoA), EC 2.3.1.86
   acetyl-CoA + 24 H+ + 8 malonyl-CoA + 16 NADPH → 8 CO2 + 8 CoA + 8 H2O + 16 NADP(+) + stearoyl-CoA  (cytoplasm)
   Genes: FAS1 and FAS2
   Evidence: PMID 22345606

16. fatty-acid--CoA ligase (decanoate), EC 6.2.1.3
   ATP + CoA + decanoate ⇌ AMP + decanoyl-CoA + diphosphate  (peroxisome)
   Genes: FAA2

17. fatty-acid--CoA ligase (dodecanoate), EC 6.2.1.3
   ATP + CoA + laurate ⇌ AMP + diphosphate + lauroyl-CoA  (peroxisome)
   Genes: FAA2

18. fatty-acid--CoA ligase (hexadecanoate), EC 6.2.1.3
   ATP + CoA + palmitate ⇌ AMP + diphosphate + palmitoyl-CoA  (peroxisome)
   Genes: FAA2

19. fatty-acid--CoA ligase (octanoate), EC 6.2.1.3
   ATP + CoA + octanoate ⇌ AMP + diphosphate + octanoyl-CoA  (peroxisome)
   Genes: FAA2

20. fatty-acid--CoA ligase (tetradecanoate), EC 6.2.1.3
   ATP + CoA + myristate ⇌ AMP + diphosphate + myristoyl-CoA  (peroxisome)
   Genes: FAA2

21. fatty-acid--CoA ligase (dodecanoate), ER membrane, EC 6.2.1.3
   CoA + ATP + laurate ⇌ lauroyl-CoA + AMP + diphosphate  (endoplasmic reticulum membrane)
   Genes: FAA1
   Evidence: PMID 22345606

22. fatty-acid--CoA ligase (tetradecanoate), ER membrane, EC 6.2.1.3
   CoA + ATP + myristate ⇌ myristoyl-CoA + AMP + diphosphate  (endoplasmic reticulum membrane)
   Genes: FAA4 or FAA1
   Evidence: PMID 22345606

23. fatty-acid--CoA ligase (hexadecanoate), ER membrane, EC 6.2.1.3
   CoA + ATP + palmitate ⇌ palmitoyl-CoA + AMP + diphosphate  (endoplasmic reticulum membrane)
   Genes: FAA4 or FAA1
   Evidence: PMID 22345606

24. fatty-acid--CoA ligase (hexadecenoate), ER membrane, EC 6.2.1.3
   CoA + ATP + palmitoleate ⇌ palmitoleoyl-CoA(4-) + AMP + diphosphate  (endoplasmic reticulum membrane)
   Genes: FAA4 or FAA1
   Evidence: PMID 22345606

25. fatty-acid--CoA ligase (octadecanoate), ER membrane, EC 6.2.1.3
   CoA + ATP + stearate ⇌ stearoyl-CoA + AMP + diphosphate  (endoplasmic reticulum membrane)
   Genes: FAA4 or FAA1
   Evidence: PMID 22345606

26. fatty-acid--CoA ligase (octadecenoate), ER membrane, EC 6.2.1.3
   CoA + ATP + oleate ⇌ oleoyl-CoA + AMP + diphosphate  (endoplasmic reticulum membrane)
   Genes: FAA4 or FAA1
   Evidence: PMID 22345606

27. fatty-acid--CoA ligase (dodecanoate), lipid particle, EC 6.2.1.3
   CoA + ATP + laurate ⇌ diphosphate + AMP + lauroyl-CoA  (lipid particle)
   Genes: FAA1
   Evidence: PMID 22345606

28. fatty-acid--CoA ligase (tetradecanoate), lipid particle, EC 6.2.1.3
   CoA + ATP + myristate ⇌ diphosphate + AMP + myristoyl-CoA  (lipid particle)
   Genes: FAA4 or FAA1
   Evidence: PMID 22345606

29. fatty-acid--CoA ligase (hexadecanoate), lipid particle, EC 6.2.1.3
   CoA + ATP + palmitate ⇌ diphosphate + AMP + palmitoyl-CoA  (lipid particle)
   Genes: FAA4 or FAA1
   Evidence: PMID 22345606

30. fatty-acid--CoA ligase (hexadecenoate), lipid particle, EC 6.2.1.3
   CoA + ATP + palmitoleate ⇌ diphosphate + AMP + palmitoleoyl-CoA(4-)  (lipid particle)
   Genes: FAA4 or FAA1
   Evidence: PMID 22345606

31. fatty-acid--CoA ligase (octadecanoate), lipid particle, EC 6.2.1.3
   CoA + ATP + stearate ⇌ diphosphate + AMP + stearoyl-CoA  (lipid particle)
   Genes: FAA4 or FAA1
   Evidence: PMID 22345606

32. fatty-acid--CoA ligase (octadecenoate), lipid particle, EC 6.2.1.3
   CoA + ATP + oleate ⇌ diphosphate + AMP + oleoyl-CoA  (lipid particle)
   Genes: FAA4 or FAA1
   Evidence: PMID 22345606

33. fatty-acid--CoA ligase (hexadecenoate), peroxisome, EC 6.2.1.3
   ATP + CoA + palmitoleate ⇌ AMP + diphosphate + palmitoleoyl-CoA(4-)  (peroxisome)
   Genes: FAA2
   Evidence: PMID 22345606

34. fatty-acid--CoA ligase (octadecanoate), peroxisome, EC 6.2.1.3
   ATP + CoA + stearate ⇌ AMP + diphosphate + stearoyl-CoA  (peroxisome)
   Genes: FAA2
   Evidence: PMID 22345606

35. fatty-acid--CoA ligase (octadecenoate), peroxisome, EC 6.2.1.3
   ATP + CoA + oleate ⇌ AMP + diphosphate + oleoyl-CoA  (peroxisome)
   Genes: FAA2
   Evidence: PMID 22345606

36. fatty-acid--CoA ligase (arachidate), cell envelope, EC 6.2.1.3
   ATP + CoA + arachidate ⇌ AMP + diphosphate + icosanoyl-CoA  (cell envelope)
   Genes: FAA3
   Evidence: PMID 22345606

37. fatty-acid--CoA ligase (behenate), cell envelope, EC 6.2.1.3
   ATP + CoA + behenate ⇌ AMP + diphosphate + docosanoyl-CoA  (cell envelope)
   Genes: FAA3
   Evidence: PMID 22345606

38. fatty-acid--CoA ligase (lignoceric acid), cell envelope, EC 6.2.1.3
   ATP + CoA + lignoceric acid ⇌ AMP + diphosphate + tetracosanoyl-CoA  (cell envelope)
   Genes: FAA3
   Evidence: PMID 22345606

39. fatty-acid--CoA ligase (cerotic acid), cell envelope, EC 6.2.1.3
   ATP + CoA + cerotic acid ⇌ AMP + diphosphate + hexacosanoyl-CoA  (cell envelope)
   Genes: FAA3
   Evidence: PMID 22345606

40. fatty-acid--CoA ligase (behenate), ER membrane
   CoA + ATP + behenate ⇌ docosanoyl-CoA + AMP + diphosphate  (endoplasmic reticulum membrane)
   Genes: FAT1
   Evidence: PMID 22345606

41. fatty-acid--CoA ligase (lignoceric acid), ER membrane
   CoA + ATP + lignoceric acid ⇌ tetracosanoyl-CoA + AMP + diphosphate  (endoplasmic reticulum membrane)
   Genes: FAT1
   Evidence: PMID 22345606

42. fatty-acid--CoA ligase (cerotic acid), ER membrane
   CoA + ATP + cerotic acid ⇌ hexacosanoyl-CoA + AMP + diphosphate  (endoplasmic reticulum membrane)
   Genes: FAT1
   Evidence: PMID 22345606

43. fatty-acid--CoA ligase (behenate), lipid particle
   CoA + ATP + behenate ⇌ diphosphate + AMP + docosanoyl-CoA  (lipid particle)
   Genes: FAT1
   Evidence: PMID 22345606

44. fatty-acid--CoA ligase (lignoceric acid), lipid particle
   CoA + ATP + lignoceric acid ⇌ diphosphate + AMP + tetracosanoyl-CoA  (lipid particle)
   Genes: FAT1
   Evidence: PMID 22345606

45. fatty-acid--CoA ligase (cerotic acid), lipid particle
   CoA + ATP + cerotic acid ⇌ diphosphate + AMP + hexacosanoyl-CoA  (lipid particle)
   Genes: FAT1
   Evidence: PMID 22345606

46. long-chain-fatty-acid---CoA ligase, EC 6.2.1.3
   ATP + CoA + (9Z,12Z)-octadecadienoate → AMP + diphosphate + trans-2,cis-9-octadecadienoyl-CoA  (cytoplasm)
   Genes: FAA1 or FAA2 or FAA4 or FAA3
   Note: metabolites observed in metabolomics data (PR #156)

Genes: ACP1, HFA1, BPL1, ACC1, FAA2, MCT1, FAS1, FAS2, CEM1, OAR1, HTD2, FAA1, FAA4, FAA3, FAT1